superpathway of pyrimidine deoxyribonucleotides de novo biosynthesis (E. coli) in an organism or community that the file does not name
Subsystem of metaCycRxns (SysBioChalmers/RAVEN), a genome-scale metabolic model of an organism or community that the file does not name. It holds 13 reactions.

- Red-Thioredoxin + UDP → dUDP + Ox-Thioredoxin + H2O. UDPREDUCT-RXN (EC 1.17.4.1), no gene assigned.
- ATP + dUDP → ADP + dUTP. ATP:nucleoside-diphosphate phosphatransferase (EC 2.7.4.6), no gene assigned.
- dUTP + H2O → dUMP + PPi + H+. dUTP nucleotidohydrolase (EC 3.6.1.23, 3.6.1.9), no gene assigned.
- dUMP + (-)CH2H4folate → DIHYDROFOLATE-GLU-N + dTMP. 5,10-Methylenetetrahydrofolate:dUMP C-methyltransferase (EC 2.1.1.45), no gene assigned.
- ATP + dTMP → ADP + dTDP. ATP:dTMP phosphotransferase (EC 2.7.4.12, 2.7.4.13, 2.7.4.9), no gene assigned.
- ATP + dTDP → ADP + TTP. ATP:nucleoside-diphosphate phosphatransferase (EC 2.7.4.6), no gene assigned.
- Formate + H+ + UTP → CO2 + dUTP + H2O. RXN0-724 (EC 1.1.98.6), no gene assigned.
- CDP + Reduced-NrdH-Proteins → dCDP + Oxidized-NrdH-Proteins + H2O. RIBONUCLEOSIDE-DIP-REDUCTII-RXN (EC 1.17.4.1), no gene assigned.
- ATP + dCDP → ADP + dCTP. ATP:nucleoside-diphosphate phosphatransferase (EC 2.7.4.6), no gene assigned.
- dCTP + H+ + H2O → NH3 + dUTP. dCTP aminohydrolase (EC 3.5.4.13), no gene assigned.
- Reduced-NrdH-Proteins + UDP → dUDP + Oxidized-NrdH-Proteins + H2O. RXN0-722 (EC 1.17.4.1), no gene assigned.
- CDP + Red-Thioredoxin → dCDP + Ox-Thioredoxin + H2O. CDPREDUCT-RXN (EC 1.17.4.1), no gene assigned.
- CTP + Formate + H+ → CO2 + dCTP + H2O. RXN0-723 (EC 1.1.98.6), no gene assigned.